FNEB6-bin-10_model_KBase_model (celawson87/reverseEcology): Steroid biosynthesis
Organism: an organism or community that the file does not name
4 reactions and 9 genes.
The model file names no subsystems; reactions are grouped by the subsystem or pathway that their identifiers have in BiGG, VMH, KEGG or MetaCyc, so a group may be only a fragment of its pathway.

- S-Adenosyl-L-methionine + Cycloartenol <-> S-Adenosyl-homocysteine + H+ + 24-Methylenecycloartanol in the cytosol_0. rxn07312 (EC 2.1.1.41), encoded by FNEB6-bin-10.genome.CDS.12573.
- S-Adenosyl-L-methionine + Zymosterol <-> S-Adenosyl-homocysteine + H+ + Fecosterol in the cytosol_0. S-Adenosyl-L-methionine:zymosterol C-methyltransferase (EC 2.1.1.41), encoded by FNEB6-bin-10.genome.CDS.12573.
- H2O + Cholesterol ester <-> Carboxylic acid + H+ + Cholesterol in the cytosol_0. cholesterol ester acylhydrolase (EC 3.1.1.13), encoded by FNEB6-bin-10.genome.CDS.11592 or FNEB6-bin-10.genome.CDS.11713 or FNEB6-bin-10.genome.CDS.7868 or FNEB6-bin-10.genome.CDS.10042 or FNEB6-bin-10.genome.CDS.14177.
- Cycloeucalenol <-> Obtusifoliol in the cytosol_0. Cycloeucalenol lyase (cyclopropane-decyclizing) (EC 5.5.1.9), encoded by FNEB6-bin-10.genome.CDS.8850 or FNEB6-bin-10.genome.CDS.11336 or FNEB6-bin-10.genome.CDS.9065.

Genes: FNEB6-bin-10.genome.CDS.12573, FNEB6-bin-10.genome.CDS.11592, FNEB6-bin-10.genome.CDS.11713, FNEB6-bin-10.genome.CDS.7868, FNEB6-bin-10.genome.CDS.10042, FNEB6-bin-10.genome.CDS.14177, FNEB6-bin-10.genome.CDS.8850, FNEB6-bin-10.genome.CDS.11336, FNEB6-bin-10.genome.CDS.9065